Porphyrin and chlorophyll metabolism in Ehrlichia canis (strain Jake)
Subsystem of Path2Models BMID000000142003, a genome-scale metabolic model of Ehrlichia canis (strain Jake). It holds 12 reactions and 11 genes.
The model assigns no subsystems; reactions are grouped by the KEGG pathway of their KEGG reaction, so a group may be only a fragment of its pathway. Arrows are two-way because the pipeline did not curate directions.

1. succinyl-CoA:glycine C-succinyltransferase (decarboxylating) (MNXR628_i), EC 2.3.1.37
   H(+) + glycine + succinyl-CoA(5-) <-> CoA + CO(2) + 5-aminolevulinate  (intracellular)
   Genes: Ecaj_0056

2. 5-aminolevulinate hydro-lyase (adding 5-aminolevulinate and cyclizing; porphobilinogen-forming) (MNXR4380_i), EC 4.2.1.24
   H(+) + 2 H2O + porphobilinogen(1-) <-> 2 5-aminolevulinate  (intracellular)
   Genes: Ecaj_0262

3. Coproporphyrinogen:oxygen oxidoreductase(decarboxylating) (MNXR1272_i), EC 1.3.3.3
   2 H(+) + dioxygen + coproporphyrinogen III(4-) <-> 2 CO(2) + 2 H2O + protoporphyrinogen(2-)  (intracellular)
   Genes: Ecaj_0446

4. Uroporphyrinogen-III carboxy-lyase (MNXR5288_i), EC 4.1.1.37
   4 H(+) + uroporphyrinogen III(8-) <-> 4 CO(2) + coproporphyrinogen III(4-)  (intracellular)
   Genes: Ecaj_0010

5. Uroporphyrinogen I carboxy-lyase (MNXR5289_i), EC 4.1.1.37
   4 H(+) + uroporphyrinogen I <-> 4 CO(2) + coproporphyrinogen I  (intracellular)
   Genes: Ecaj_0010

6. coproporphyrinogen-III:S-adenosyl-L-methionine oxidoreductase(decarboxylating) (MNXR1273_i), EC 1.3.99.22
   2 CO(2) + 2 5'-deoxyadenosine + protoporphyrinogen(2-) + 2 L-methionine zwitterion <-> 2 S-adenosyl-L-methionine + coproporphyrinogen III(4-)  (intracellular)
   Genes: Ecaj_0446

7. protoheme IX farnesyltransferase (MNXR55622_i), EC 2.5.1.-
   H2O + heme b + Farnesyl diphosphate <-> diphosphate(3-) + ferroheme o  (intracellular)
   Genes: Ecaj_0811

8. R07412 (MNXR2936_i)
   ferroheme o <-> heme a  (intracellular)
   Genes: Ecaj_0709

9. L-glutamate:tRNA(Glu) ligase (AMP-forming) (MNXR48752_i), EC 6.1.1.17, 6.1.1.24
   ATP + L-glutamate + tRNA(Glu) <-> diphosphate(3-) + AMP + L-glutamyl-tRNA(Glu)  (intracellular)
   Genes: Ecaj_0432 or Ecaj_0795

10. protoheme ferro-lyase (protoporphyrin-forming) (MNXR55401_i), EC 4.99.1.1
   2 H(+) + heme b <-> Fe(2+) + Protoporphyrin  (intracellular)
   Genes: Ecaj_0623

11. Hydroxymethylbilane hydro-lyase(cyclizing) (MNXR5287_i), EC 4.2.1.75
   H2O + uroporphyrinogen III(8-) <-> preuroporphyrinogen(8-)  (intracellular)
   Genes: Ecaj_0546

12. porphobilinogen:(4-[2-carboxyethyl]-3-[carboxymethyl]pyrrol-2-yl)methyltransferase (hydrolysing) (MNXR2980_i), EC 2.5.1.61, 4.2.1.24, 4.3.1.8
   H2O + 4 porphobilinogen(1-) <-> 4 NH4(+) + preuroporphyrinogen(8-)  (intracellular)
   Genes: Ecaj_0354